One subsystem of AGORA2 Salmonella enterica subsp enterica serovar Muenchen str 08 1125, a genome-scale metabolic model of Salmonella enterica subsp enterica serovar Muenchen str 08 1125, version 2.01: 12 reactions and 20 genes.

- S-Alkyl-L-cysteine S-oxide <=> 2-aminoacrylic acid + Alkyl sulfenate in the cytosol. S-Alkyl-L-cysteine S-oxide alkyl-sulfenate-lyase, encoded by L098_RS24695 or WP_000130262.1.
- Menaquinol 8 + Phosphoadenosine phosphosulfate => 2 H+ + Menaquinone 8 + adenosine 3,5-bismonophosphate(4-) + Sulfite in the cytosol. Adenosine phosphosulfate reductase (Menaquinol) (EC 1.8.4.8), encoded by 1328334.3.2377_12.peg.
- alpha-D-Glucosyl-1,6-alpha-D-glucosyl-1,6-alpha-D-glucosyl-1,3-1-O- alkyl-2-O-acylglycerol + Phosphoadenosine phosphosulfate <=> 6-Sulfo-alpha-D-glucosyl-1,6-alpha-D-glucosyl-1,6-alpha-D-glucosyl- 1,3-1-O-alkyl-2-O-acylglycerol + H+ + adenosine 3,5-bismonophosphate(4-) in the cytosol. 3-Phosphoadenylylsulfate:triglucosyl-1-O-alkyl-2-O-acylglycerol 6-sulfotransferase, encoded by WP_000460259.1 or WP_000899639.1.
- 5 H+ + 3 NADPH + Sulfite => 3 H2O + Hydrogen sulfide + 3 NADP+ in the cytosol. sulfite reductase (NADPH2) (EC 1.8.1.2), encoded by 1328334.3.2378_14.peg or 1328334.3.2379_15.peg.
- hydrogen cyanide + thiosulfate(2-) <=> H+ + Sulfite + thiocyanate in the cytosol. Thiosulfate Sulfurtransferase (EC 2.8.1.1), encoded by L098_RS06675. MetaNetX MNXR68599.
- 2 Aryl thiol + Hydroperoxide <=> H2O + alcohol + Oxidized thiol-containing reductant (R-S-S-R) in the cytosol. thiol-containing-reductant:hydroperoxide oxidoreductase, encoded by WP_001068686.1 or WP_000152297.1.
- Acetoacetate + Coenzyme M + NADP+ <=> CO2 + NADPH + 2-(2-Oxopropylthio)ethanesulfonate in the cytosol. 2-mercaptoethanesulfonate,acetoacetate:NADP+ oxidoreductase, encoded by WP_020438001.1.
- H2O + S-Methyl-3-phospho-1-thio-D-glycerate <=> H+ + S-Methyl-1-thio-D-glycerate + phosphate in the cytosol. S-Methyl-3-phospho-1-thio-D-glycerate phosphohydrolase, encoded by WP_000359652.1 or L098_RS06855.
- phosphate + Sulfoacetaldehyde => Acetyl phosphate + H+ + Sulfite in the cytosol. Sulfoacetaldehyde acetyltransferase (EC 2.3.3.15), encoded by L098_RS07630 or WP_023222809.1.
- ATP + GTP + H2O + sulfate => 5-adenylyl sulfate(2-) + GDP + phosphate + Diphosphate in the cytosol. Sulfate adenyltransferase (EC 2.7.7.4), encoded by (WP_023197873.1 or L098_RS11485) and L098_RS11480. MetaNetX MNXR69878.
- H2O + Phosphoadenosine phosphosulfate + Reduced thioredoxin => AMP + 2 H+ + phosphate + Sulfite + Oxidized thioredoxin in the cytosol. AMP,sulfite:thioredoxin-disulfide oxidoreductase(adenosine-5-phosphosulfate-forming) (EC 1.8.4.10), encoded by unknown gene and L098_RS11540. MetaNetX MNXR81713.
- H+ + NADPH + Oxidized thioredoxin <=> NADP+ + Reduced thioredoxin in the cytosol. Thioredoxin reductase (EC 1.8.1.9), encoded by L098_RS12600. MetaNetX MNXR84310.

Subsystem: Sulfur metabolism